Aromatic Compounds Degradation, B Ketoadipate pathway in an organism or community that the file does not name
Subsystem of PS (uditakankananonononono/mega27-02-virtual-cell), a genome-scale metabolic model of an organism or community that the file does not name. It holds 5 reactions and 1 gene.
The model file names no subsystems; reactions are grouped by the subsystem or pathway that their identifiers have in BiGG, VMH, KEGG or MetaCyc, so a group may be only a fragment of its pathway.

- 3-Dehydroshikimate -> 3,4-Dihydroxybenzoate + H2O in the cytosol. Dehydroshikimate dehydratase (EC 4.2.1.118), no gene assigned. Rhea 24848, 24849; KEGG R01627; MetaNetX MNXR97453.
- 3,4-Dihydroxybenzoate + O2 -> Cis,cis-Butadiene-1,2,4-tricarboxylate + 2 H+ in the cytosol. Protocatechuate 3 4 dioxygenase (EC 1.13.11.3), no gene assigned. Rhea 10084, 10085; KEGG R01631; MetaNetX MNXR102399.
- Cis,cis-Butadiene-1,2,4-tricarboxylate + H+ -> 4-Carboxymuconolactone in the cytosol. 3 carboxy cis cis muconate cycloisomerase (EC 5.5.1.2), no gene assigned. Rhea 23656, 23657; KEGG R03307; MetaNetX MNXR101765.
- 5-Oxo-4,5-dihydrofuran-2-acetate + H2O -> 3-Oxoadipate + H+ in the cytosol. 3-oxoadipate enol-lactone hydrolase (EC 3.1.1.24), encoded by Dsui_1343. Rhea 10184, 10185; KEGG R02991; MetaNetX MNXR102247.
- 3-Oxoadipate + Succinyl-CoA -> 3-Oxoadipyl-CoA + Succinate in the cytosol. 3-oxoadipate CoA-transferase (EC 2.8.3.6), no gene assigned. Rhea 12048, 12049; KEGG R02990; MetaNetX MNXR94940.